Lipopolysaccharide biosynthesis in Escherichia coli O157 H7 str Sakai
Subsystem of AGORA2 Escherichia coli O157 H7 str Sakai, a genome-scale metabolic model of Escherichia coli O157 H7 str Sakai, version 2.01. It holds 30 reactions and 27 genes.

reaction | equation | compartment | EC | gene rule | PMID
KDOPSr: 3-deoxy-D-manno-octulosonic-acid 8-phosphate synthease, reversible | D-Arabinose 5-phosphate + H2O + Phosphoenolpyruvate <-> 3-Deoxy-D-manno-octulosonate 8-phosphate + phosphate | cytosol | 2.5.1.55 | 386585.9.peg.1818 | -
KDOPP: 3-deoxy-manno-octulosonate-8-phosphatase | H2O + 3-Deoxy-D-manno-octulosonate 8-phosphate -> 3-Deoxy-D-manno-2-octulosonate + phosphate | cytosol | 3.1.3.45 | 386585.9.peg.4256 | -
KDOCT2: 3-deoxy-manno-octulosonate cytidylyltransferase | CTP + 3-Deoxy-D-manno-2-octulosonate -> CMP-3-deoxy-D-manno-octulosonate + Diphosphate | cytosol | 2.7.7.38 | 386585.9.peg.1121 | -
CDOSKT: 3-deoxy-D-manno-octulosonic acid transferase | CMP-3-deoxy-D-manno-octulosonate + KDO-lipid IV(A) <-> CMP + H+ + KDO(2)-lipid IV(A) | cytosol | 2.4.99.13 | 386585.9.peg.4724 | -
EDTXS1: Endotoxin Synthesis (lauroyl transferase) | Dodecanoyl-ACP (n-C12:0ACP) + KDO(2)-lipid IV(A) -> acyl carrier protein + KDO(2)-lipid IV(A) with laurate | cytosol | 2.3.1.- | 386585.9.peg.1533 or 386585.9.peg.3401 | -
EDTXS2: Endotoxin Synthesis (myristoyl transferase) | KDO(2)-lipid IV(A) with laurate + Myristoyl-ACP (n-C14:0ACP) -> acyl carrier protein + KDO(2)-lipid (A) | cytosol | 2.3.1.- | 386585.9.peg.2689 or 386585.9.peg.97 | -
HEPT1: heptosyltransferase I (LPS core synthesis) | ADP-L-glycero-D-manno-heptose + KDO(2)-lipid (A) -> ADP + H+ + heptosyl-kdo2-lipidA | cytosol | 2.4.1.- | 386585.9.peg.4715 | -
HEPT2: heptosyltransferase II (LPS core synthesis) | ADP-L-glycero-D-manno-heptose + heptosyl-kdo2-lipidA -> ADP + H+ + heptosyl-heptosyl-kdo2-lipidA | cytosol | 2.4.1.- | 386585.9.peg.4714 | -
HEPK1: LPS heptose kinase I (LPS core synthesis) | ATP + heptosyl-heptosyl-kdo2-lipidA -> ADP + H+ + phospho-heptosyl-heptosyl-kdo2-lipidA | cytosol | 2.7.1.166 | 386585.9.peg.4721 | -
HEPT3: heptosyltransferase III (LPS core synthesis) | ADP-L-glycero-D-manno-heptose + phospho-heptosyl-heptosyl-kdo2-lipidA -> ADP + H+ + heptosyl-phospho-heptosyl-heptosyl-kdo2-lipidA | cytosol | 2.4.1.- | 386585.9.peg.4723 | -
HEPK2: LPS heptose kinase II (LPS core synthesis) | ATP + heptosyl-phospho-heptosyl-heptosyl-kdo2-lipidA -> ADP + H+ + phospho-heptosyl-phospho-heptosyl-heptosyl-kdo2-lipidA | cytosol | 2.7.1.167 | 386585.9.peg.4719 | -
MOAT3C: 3-deoxy-D-manno-octulosonic acid transferase III (LPS core biosynthesis) | CMP-3-deoxy-D-manno-octulosonate + phospho-heptosyl-phospho-heptosyl-heptosyl-kdo2-lipidA -> CMP + H+ + kdo-phospho-heptosyl-phospho-heptosyl-heptosyl-kdo2-lipidA | cytosol | 2.4.99.12 | - | -
RHAT1: rhamnosyltransferase I (LPS core biosynthesis) | dTDP-L-rhamnose + kdo-phospho-heptosyl-phospho-heptosyl-heptosyl-kdo2-lipidA -> dTDP + H+ + inner core oligosaccharide lipid A (E coli) | cytosol | 2.4.1.- | - | -
GLCTR1: glucosyltransferase I (LPS core synthesis) | inner core oligosaccharide lipid A (E coli) + UDPglucose -> glucosyl-inner core oligosaccharide lipid A + H+ + UDP | cytosol | 2.4.1.- | 386585.9.peg.4722 | -
GALT1: galactosyltransferase I (LPS core synthesis) | glucosyl-inner core oligosaccharide lipid A + UDPglucose -> galactosyl-glucosyl-inner core oligosaccharide lipid A + H+ + UDP | cytosol | 2.4.1.- | - | -
GLCTR2: glucosyltransferase II (LPS core synthesis) | galactosyl-glucosyl-inner core oligosaccharide lipid A + UDPglucose -> glucosyl-galactosyl-glucosyl-inner core oligosaccharide lipid A + H+ + UDP | cytosol | 2.4.1.- | 386585.9.peg.4720 | -
GLCTR3: glucosyltransferase III (LPS core synthesis) | glucosyl-galactosyl-glucosyl-inner core oligosaccharide lipid A + UDPglucose -> glucosyl-glucosyl-galactosyl-glucosyl-inner core oligosaccharide lipid A + H+ + UDP | cytosol | 2.4.1.- | 386585.9.peg.4718 | -
HEPT4: heptosyltransferase IV (LPS core synthesis) | ADP-L-glycero-D-manno-heptose + glucosyl-glucosyl-galactosyl-glucosyl-inner core oligosaccharide lipid A -> ADP + core oligosaccharide lipid A + H+ | cytosol | 2.4.1.56 | 386585.9.peg.4717 | -
MOAT: 3-deoxy-D-manno-octulosonic acid transferase | CMP-3-deoxy-D-manno-octulosonate + 2,3,23-Tetrakis(beta-hydroxymyristoyl)-D-glucosaminyl-1,6-beta-D-glucosamine 1,4-bisphosphate -> CMP + H+ + KDO-lipid IV(A) | cytosol | 2.4.99.12 | 386585.9.peg.4724 | -
S7PIr: sedoheptulose 7-phosphate isomerase (reversible) | Sedoheptulose 7-phosphate <-> D-Glycero-D-manno-heptose 7-phosphate | cytosol | 5.3.1.- | 386585.9.peg.349 or 386585.9.peg.4209 | -
GMHEPK: D-glycero-D-manno-heptose 7-phosphate kinase | ATP + D-Glycero-D-manno-heptose 7-phosphate -> ADP + D-Glycero-D-manno-heptose 1,7-bisphosphate + H+ | cytosol | 2.7.1.167, 2.7.7.70 | 386585.9.peg.4103 | -
GMHEPPA: D-glycero-D-manno-heptose 1,7-bisphosphate phosphatase | D-Glycero-D-manno-heptose 1,7-bisphosphate + H2O -> D-Glycero-D-manno-heptose 1-phosphate + phosphate | cytosol | 3.1.3.82, 3.1.3.83 | 386585.9.peg.306 | -
GMHEPAT: D-glycero-D-manno-hepose 1-phosphate adenyltransferase | ATP + D-Glycero-D-manno-heptose 1-phosphate + H+ -> ADP-D-glycero-D-manno-heptose + Diphosphate | cytosol | 2.7.1.167, 2.7.7.70 | 386585.9.peg.4103 | -
AGMHE: ADP-D-glycero-D-manno-heptose epimerase | ADP-D-glycero-D-manno-heptose -> ADP-L-glycero-D-manno-heptose | cytosol | 5.1.3.20 | 386585.9.peg.4713 | -
TDPDRRr: dTDP-4-dehydrorhamnose reductase, reversible | dTDP-4-dehydro-6-deoxy-L-mannose(2-) + H+ + NADPH <-> dTDP-L-rhamnose + NADP+ | cytosol | 1.1.1.133 | - | -
UHGADA: UDP-3-O-acetylglucosamine deacetylase | H2O + UDP-3-O-(3-hydroxytetradecanoyl)-N-acetylglucosamine -> Acetate + UDP-3-O-(3-hydroxytetradecanoyl)-D-glucosamine | cytosol | 3.5.1.108 | 386585.9.peg.200 | -
U23GAAT: UDP-3-O-(3-hydroxymyristoyl)glucosamine acyltransferase | (R)-3-Hydroxytetradecanoyl-[acyl-carrier protein] + UDP-3-O-(3-hydroxytetradecanoyl)-D-glucosamine -> acyl carrier protein + H+ + UDP-2,3-bis(3-hydroxytetradecanoyl)glucosamine | cytosol | 2.3.1.191 | 386585.9.peg.284 | -
LPADSS: Lipid A disaccaride synthase | 2,3-Bis(3-hydroxytetradecanoyl)-beta-D-glucosaminyl 1-phosphate + UDP-2,3-bis(3-hydroxytetradecanoyl)glucosamine -> H+ + Lipid A Disaccharide + UDP | cytosol | 2.4.1.182 | 386585.9.peg.287 | -
TDSK: Tetraacyldisaccharide 4kinase | ATP + Lipid A Disaccharide -> ADP + H+ + 2,3,23-Tetrakis(beta-hydroxymyristoyl)-D-glucosaminyl-1,6-beta-D-glucosamine 1,4-bisphosphate | cytosol | 2.7.1.130 | 386585.9.peg.1118 | -
USHD: UDP-sugar hydrolase | H2O + UDP-2,3-bis(3-hydroxytetradecanoyl)glucosamine -> 2 H+ + 2,3-Bis(3-hydroxytetradecanoyl)-beta-D-glucosaminyl 1-phosphate + UMP | cytosol | 3.6.1.45 | 386585.9.peg.693 | -